Transport, Inner Membrane in Streptomyces sp. CNQ-509
Subsystem of KBase model GCF_001011035.1, a genome-scale metabolic model of Streptomyces sp. CNQ-509. It holds 38 reactions and 74 genes.
The model file names no subsystems; reactions are grouped by the subsystem or pathway that their identifiers have in BiGG, VMH, KEGG or MetaCyc, so a group may be only a fragment of its pathway.

reaction | equation | compartment | EC | gene rule | PMID
rxn05569_c0: D-glucosamine transport via PEP:Pyr PTS | Phosphoenolpyruvate [cytosol] + GLUM [extracellular space] <=> Pyruvate [cytosol] + D-Glucosamine phosphate [cytosol] | several | - | AA958_RS01590 | -
rxn05560_c0: D-fructose transport via PEP:Pyr PTS | Phosphoenolpyruvate [cytosol] + D-Fructose [extracellular space] <=> Pyruvate [cytosol] + D-fructose-1-phosphate [cytosol] | several | - | AA958_RS01590 | -
rxn05617_c0: mannitol transport via PEP:Pyr PTS | Phosphoenolpyruvate [cytosol] + D-Mannitol [extracellular space] <=> Pyruvate [cytosol] + D-mannitol-1-phosphate [cytosol] | several | - | AA958_RS01590 | -
rxn05607_c0: maltose transport via PEP:Pyr PTS | Phosphoenolpyruvate [cytosol] + Maltose [extracellular space] <=> Pyruvate [cytosol] + maltose-6-phosphate [cytosol] | several | - | AA958_RS01590 | -
rxn05655_c0: sucrose transport via PEP:Pyr PTS | Phosphoenolpyruvate [cytosol] + Sucrose [extracellular space] <=> Pyruvate [cytosol] + 6-Phosphosucrose [cytosol] | several | - | AA958_RS01590 | -
rxn05567_c0: Galactitol transport via PEP:Pyr PTS | Phosphoenolpyruvate [cytosol] + Dulcose [extracellular space] <=> Pyruvate [cytosol] + Galactitol 1-phosphate [cytosol] | several | - | AA958_RS01590 | -
rxn05485_c0: N-Acetyl-D-glucosamine transport via PEP:Pyr PTS | Phosphoenolpyruvate [cytosol] + N-Acetyl-D-glucosamine [extracellular space] <=> Pyruvate [cytosol] + N-Acetyl-D-glucosamine 6-phosphate [cytosol] | several | - | AA958_RS01590 | -
rxn05501_c0: arbutin transport via PEP:Pyr PTS | Phosphoenolpyruvate [cytosol] + Ursin [extracellular space] <=> Pyruvate [cytosol] + Arbutin-6P [cytosol] | several | - | AA958_RS01590 | -
rxn10184_c0: D-sorbitol transport via PEP:Pyr PTS | Phosphoenolpyruvate [cytosol] + Sorbitol [extracellular space] <=> Pyruvate [cytosol] + Sorbitol 6-phosphate [cytosol] | several | - | AA958_RS01590 | -
rxn05610_c0: D-mannose transport via PEP:Pyr PTS | Phosphoenolpyruvate [cytosol] + D-Mannose [extracellular space] <=> Pyruvate [cytosol] + D-mannose-6-phosphate [cytosol] | several | - | AA958_RS01590 | -
rxn05226_c0: D-glucose transport via PEP:Pyr PTS | D-Glucose [extracellular space] + Phosphoenolpyruvate [cytosol] <=> Pyruvate [cytosol] + D-glucose-6-phosphate [cytosol] | several | - | AA958_RS01590 | -
rxn02005_c0: trehalose transport via PEP:Pyr PTS | Phosphoenolpyruvate [cytosol] + TRHL [extracellular space] <=> Pyruvate [cytosol] + Trehalose 6-phosphate [cytosol] | several | - | AA958_RS01590 | -
rxn05158_c0: ATP phosphohydrolase (glycerol-3-phosphate-importing) | H2O [cytosol] + ATP [cytosol] + Glycerol-3-phosphate [extracellular space] => ADP [cytosol] + Phosphate [cytosol] + H+ [cytosol] + Glycerol-3-phosphate [cytosol] | several | 3.6.3.20, 7.6.2.j | AA958_RS31000 | -
rxn05161_c0: nonpolar-amino-acid-transporting ATPase | H2O [cytosol] + ATP [cytosol] + L-Leucine [extracellular space] => ADP [cytosol] + Phosphate [cytosol] + H+ [cytosol] + L-Leucine [cytosol] | several | 3.6.3.22 | (AA958_RS34075 and AA958_RS29225 and AA958_RS01405 and AA958_RS05945 and AA958_RS04870 and AA958_RS31150) or AA958_RS05965 or (AA958_RS34065 and AA958_RS01420 and AA958_RS00425 and AA958_RS05955) or (AA958_RS29230 and AA958_RS01400 and AA958_RS04865 and AA958_RS31145 and AA958_RS34070 and AA958_RS05950) or (AA958_RS01415 and AA958_RS34060 and AA958_RS00430 and AA958_RS29730 and AA958_RS05960) or AA958_RS06355 | -
rxn10131_c0: arginine/ornithine antiporter | L-Arginine [extracellular space] + Ornithine [cytosol] <=> L-Arginine [cytosol] + Ornithine [extracellular space] | several | - | AA958_RS10690 and AA958_RS29610 | -
rxn05219_c0: nonpolar-amino-acid-transporting ATPase | H2O [cytosol] + ATP [cytosol] + L-Methionine [extracellular space] => ADP [cytosol] + Phosphate [cytosol] + L-Methionine [cytosol] + H+ [cytosol] | several | 3.6.3.22 | AA958_RS03510 | -
rxn05552_c0: ethanesulfonate transport via ABC system | H2O [cytosol] + ATP [cytosol] + ethanesulfonate [extracellular space] => ADP [cytosol] + Phosphate [cytosol] + H+ [cytosol] + ethanesulfonate [cytosol] | several | - | AA958_RS14250 and AA958_RS14245 | -
rxn05172_c0: ATP phosphohydrolase (taurine-importing) | H2O [cytosol] + ATP [cytosol] + Taurine [extracellular space] => ADP [cytosol] + Phosphate [cytosol] + H+ [cytosol] + Taurine [cytosol] | several | 3.6.3.36, 3.A.1.17.- | (AA958_RS14250 and AA958_RS14245) or AA958_RS27545 | -
rxn05681_c0: 2-dehydro-3-deoxy-D-gluconate transport via proton symport, reversible | H+ [extracellular space] + 2-keto-3-deoxygluconate [extracellular space] <=> H+ [cytosol] + 2-keto-3-deoxygluconate [cytosol] | several | - | AA958_RS27210 | -
rxn05175_c0: spermidine transport via ABC system | H2O [cytosol] + ATP [cytosol] + Spermidine [extracellular space] => ADP [cytosol] + Phosphate [cytosol] + H+ [cytosol] + Spermidine [cytosol] | several | 3.6.3.31 | AA958_RS26130 and AA958_RS26125 and AA958_RS26135 | -
rxn05183_c0: D-methionine transport via ABC system | H2O [cytosol] + ATP [cytosol] + D-Methionine [extracellular space] => ADP [cytosol] + Phosphate [cytosol] + H+ [cytosol] + D-Methionine [cytosol] | several | 7.4.2.j | AA958_RS03510 | -
rxn05163_c0: putrescine transport via ABC system | H2O [cytosol] + ATP [cytosol] + Putrescine [extracellular space] => ADP [cytosol] + Phosphate [cytosol] + H+ [cytosol] + Putrescine [cytosol] | several | 3.6.3.31 | AA958_RS26130 and AA958_RS26125 and AA958_RS26135 | -
rxn05173_c0: L-arabinose transport via ABC system | H2O [cytosol] + ATP [cytosol] + L-Arabinose [extracellular space] => ADP [cytosol] + Phosphate [cytosol] + H+ [cytosol] + L-Arabinose [cytosol] | several | - | (AA958_RS27790 and AA958_RS11055 and AA958_RS27795 and AA958_RS13360) or (AA958_RS08225 and AA958_RS27970) or AA958_RS08230 or AA958_RS08235 | -
rxn05608_c0: ATP phosphohydrolase (disaccharide-importing) | H2O [cytosol] + ATP [cytosol] + Amylotriose [extracellular space] => ADP [cytosol] + Phosphate [cytosol] + H+ [cytosol] + Amylotriose [cytosol] | several | 3.6.3.18 | AA958_RS08805 and AA958_RS00360 and AA958_RS08815 and AA958_RS22830 and AA958_RS08320 and AA958_RS08810 and AA958_RS08360 and AA958_RS08355 and AA958_RS08350 and AA958_RS02775 and AA958_RS29875 and AA958_RS02780 | -
rxn05170_c0: Maltose-ABC transport | H2O [cytosol] + ATP [cytosol] + Maltose [extracellular space] => ADP [cytosol] + Phosphate [cytosol] + H+ [cytosol] + Maltose [cytosol] | several | 3.6.3.18, 3.6.3.19, 3.A.1.1.- | (AA958_RS27790 and AA958_RS27795 and AA958_RS11055 and AA958_RS13360) or (AA958_RS22830 and AA958_RS08815 and AA958_RS00360 and AA958_RS08805 and AA958_RS08360 and AA958_RS08810 and AA958_RS08320 and AA958_RS08355 and AA958_RS08350 and AA958_RS02775 and AA958_RS29875 and AA958_RS02780) | -
rxn05594_c0: Isethionate transport via ABC system | H2O [cytosol] + ATP [cytosol] + Isethionate [extracellular space] => ADP [cytosol] + Phosphate [cytosol] + H+ [cytosol] + Isethionate [cytosol] | several | - | AA958_RS14250 and AA958_RS14245 | -
rxn05512_c0: butanesulfonate transport via ABC system | H2O [cytosol] + ATP [cytosol] + butanesulfonate [extracellular space] => ADP [cytosol] + Phosphate [cytosol] + H+ [cytosol] + butanesulfonate [cytosol] | several | - | AA958_RS14250 and AA958_RS14245 | -
rxn05181_c0: Glycine betaine transport via ABC system | H2O [cytosol] + ATP [cytosol] + BET [extracellular space] => ADP [cytosol] + Phosphate [cytosol] + H+ [cytosol] + BET [cytosol] | several | 3.A.1.12.- | (AA958_RS03895 and AA958_RS18185) or AA958_RS18170 or AA958_RS18175 | -
rxn05165_c0: nonpolar-amino-acid-transporting ATPase | H2O [cytosol] + ATP [cytosol] + L-Proline [extracellular space] => ADP [cytosol] + Phosphate [cytosol] + H+ [cytosol] + L-Proline [cytosol] | several | 3.6.3.22 | (AA958_RS03895 and AA958_RS18185) or AA958_RS18170 | -
rxn05160_c0: monosaccharide-transporting ATPase | H2O [cytosol] + ATP [cytosol] + D-Ribose [extracellular space] => ADP [cytosol] + Phosphate [cytosol] + H+ [cytosol] + D-Ribose [cytosol] | several | 3.6.3.17 | AA958_RS27360 and AA958_RS02605 and AA958_RS27370 and AA958_RS19895 and AA958_RS19890 and AA958_RS14000 and AA958_RS28845 and AA958_RS13995 and AA958_RS02600 and AA958_RS13990 and AA958_RS02590 and AA958_RS04105 | -
rxn05656_c0: sulfoacetate transport via ABC system | H2O [cytosol] + ATP [cytosol] + Sulfoacetate [extracellular space] => ADP [cytosol] + Phosphate [cytosol] + H+ [cytosol] + Sulfoacetate [cytosol] | several | - | AA958_RS14250 and AA958_RS14245 | -
rxn10174_c0: maltohexaose transport via ABC system | H2O [cytosol] + ATP [cytosol] + Maltohexaose [extracellular space] => ADP [cytosol] + Phosphate [cytosol] + H+ [cytosol] + Maltohexaose [cytosol] | several | - | (AA958_RS02775 and AA958_RS08355 and AA958_RS08810) or (AA958_RS00360 and AA958_RS08805 and AA958_RS08320 and AA958_RS08350 and AA958_RS02780) or (AA958_RS22830 and AA958_RS08815 and AA958_RS29875 and AA958_RS08360) | -
rxn05179_c0: nonpolar-amino-acid-transporting ATPase | H2O [cytosol] + ATP [cytosol] + L-Isoleucine [extracellular space] => ADP [cytosol] + Phosphate [cytosol] + H+ [cytosol] + L-Isoleucine [cytosol] | several | 3.6.3.22 | (AA958_RS34075 and AA958_RS01405 and AA958_RS05945 and AA958_RS29225 and AA958_RS31150 and AA958_RS04870) or AA958_RS05965 or (AA958_RS01420 and AA958_RS00425 and AA958_RS05955 and AA958_RS34065) or (AA958_RS01400 and AA958_RS29230 and AA958_RS04865 and AA958_RS31145 and AA958_RS34070 and AA958_RS05950) or (AA958_RS01415 and AA958_RS34060 and AA958_RS00430 and AA958_RS29730 and AA958_RS05960) | -
rxn05621_c0: methanesulfonate transport via ABC system | H2O [cytosol] + ATP [cytosol] + methanesulfonate [extracellular space] => ADP [cytosol] + Phosphate [cytosol] + H+ [cytosol] + methanesulfonate [cytosol] | several | - | AA958_RS14250 and AA958_RS14245 | -
rxn05168_c0: nonpolar-amino-acid-transporting ATPase | H2O [cytosol] + ATP [cytosol] + L-Valine [extracellular space] => ADP [cytosol] + Phosphate [cytosol] + H+ [cytosol] + L-Valine [cytosol] | several | 3.6.3.22 | (AA958_RS34075 and AA958_RS29225 and AA958_RS01405 and AA958_RS05945 and AA958_RS04870 and AA958_RS31150) or AA958_RS05965 or (AA958_RS34065 and AA958_RS01420 and AA958_RS00425 and AA958_RS05955) or (AA958_RS29230 and AA958_RS01400 and AA958_RS04865 and AA958_RS31145 and AA958_RS34070 and AA958_RS05950) or (AA958_RS01415 and AA958_RS34060 and AA958_RS00430 and AA958_RS29730 and AA958_RS05960) | -
rxn05177_c0: thiamine transport via ABC system | H2O [cytosol] + ATP [cytosol] + Thiamin [extracellular space] => ADP [cytosol] + Phosphate [cytosol] + H+ [cytosol] + Thiamin [cytosol] | several | 7.6.2.p | AA958_RS26040 and AA958_RS26035 and AA958_RS26030 | -
rxn05147_c0: D-Glucose-ABC transport | H2O [cytosol] + ATP [cytosol] + D-Glucose [extracellular space] => ADP [cytosol] + Phosphate [cytosol] + D-Glucose [cytosol] + H+ [cytosol] | several | 7.5.2.- | AA958_RS27790 and AA958_RS11055 and AA958_RS27795 and AA958_RS13360 | -
rxn05618_c0: manganese transport in via proton symport | Mn2+ [extracellular space] + H+ [extracellular space] => Mn2+ [cytosol] + H+ [cytosol] | several | 2.A.55.-.- | - | -